AGORA2 Escherichia coli P0305260 6: Transport, periplasmatic (part 4 of 5)
Organism: Escherichia coli P0305260 6
1143 reactions.

684. beta-glucuronidase reaction product export Isosorbide 5-Mononitrate, periplasmatic
   Isosorbide 5-Mononitrate [cytosol] => Isosorbide 5-Mononitrate [periplasm]

685. Isosorbide 5-Mononitrate  diffusion extracellular to periplasm
   Isosorbide 5-Mononitrate [extracellular space] <=> Isosorbide 5-Mononitrate [periplasm]

686. Ketoprofen Glucuronide diffusion extracellular to periplasm
   Ketoprofen Glucuronide [extracellular space] <=> Ketoprofen Glucuronide [periplasm]

687. Glucuronate transport in via proton symport Ketoprofen Glucuronide, periplasmatic
   proton [periplasm] + Ketoprofen Glucuronide [periplasm] => proton [cytosol] + Ketoprofen Glucuronide [cytosol]

688. beta-glucuronidase reaction product export Ketoprofen (2-(3-Benzoylphenyl)Propionic Acid), periplasmatic
   Ketoprofen (2-(3-Benzoylphenyl)Propionic Acid) [cytosol] => Ketoprofen (2-(3-Benzoylphenyl)Propionic Acid) [periplasm]

689. Ketoprofen (2-(3-Benzoylphenyl)Propionic Acid) diffusion extracellular to periplasm
   Ketoprofen (2-(3-Benzoylphenyl)Propionic Acid) [extracellular space] <=> Ketoprofen (2-(3-Benzoylphenyl)Propionic Acid) [periplasm]

690. potassium diffusion extracellular to periplasm
   potassium [extracellular space] <=> potassium [periplasm]

691. potassium transport via uniport reversible (facilitated diffusion), periplasmatic
   potassium [periplasm] <=> potassium [cytosol]

692. potassium proton antiporter irreversible, periplasmatic
   proton [periplasm] + potassium [cytosol] => proton [cytosol] + potassium [periplasm]

693. Lactulose diffusion extracellular to periplasm
   Lactulose [extracellular space] <=> Lactulose [periplasm]

694. Lactulose transport via proton symport, periplasmatic
   proton [periplasm] + Lactulose [periplasm] <=> proton [cytosol] + Lactulose [cytosol]

695. D-lactate diffusion extracellular to periplasm
   D-lactate [extracellular space] <=> D-lactate [periplasm]

696. D-Lactate Transport via Proton Symport, periplasmatic
   proton [periplasm] + D-lactate [periplasm] <=> proton [cytosol] + D-lactate [cytosol]

697. L-lactate diffusion extracellular to periplasm
   L-lactate [extracellular space] <=> L-lactate [periplasm]

698. L-Lactate Reversible Transport via Proton Symport, periplasmatic
   proton [periplasm] + L-lactate [periplasm] <=> proton [cytosol] + L-lactate [cytosol]

699. Lactose diffusion extracellular to periplasm
   Lactose [extracellular space] <=> Lactose [periplasm]

700. lactose transport via ABC system (import), periplasmatic
   ATP [cytosol] + Water [cytosol] + Lactose [periplasm] => ADP [cytosol] + proton [cytosol] + Lactose [cytosol] + hydrogenphosphate [cytosol]

701. Lactose transport via proton symport, periplasmatic
   proton [periplasm] + Lactose [periplasm] <=> proton [cytosol] + Lactose [cytosol]

702. L-cysteate(1-) diffusion extracellular to periplasm
   L-cysteate(1-) [extracellular space] <=> L-cysteate(1-) [periplasm]

703. L-cysteate transport via ABC system, periplasmatic
   L-cysteate(1-) [periplasm] + ATP [cytosol] + Water [cytosol] => L-cysteate(1-) [cytosol] + ADP [cytosol] + proton [cytosol] + hydrogenphosphate [cytosol]

704. L-leucine diffusion extracellular to periplasm
   L-leucine [extracellular space] <=> L-leucine [periplasm]

705. L-leucine transport via ABC system, periplasmatic
   ATP [cytosol] + Water [cytosol] + L-leucine [periplasm] => ADP [cytosol] + proton [cytosol] + L-leucine [cytosol] + hydrogenphosphate [cytosol]

706. L-leucine reversible transport via proton symport, periplasmatic
   proton [periplasm] + L-leucine [periplasm] <=> proton [cytosol] + L-leucine [cytosol]

707. beta-glucuronidase reaction product export Losartan-E3174/ losartan-M6, periplasmatic
   Losartan-E3174/ losartan-M6 [cytosol] => Losartan-E3174/ losartan-M6 [periplasm]

708. Losartan-E3174/ losartan-M6 diffusion extracellular to periplasm
   Losartan-E3174/ losartan-M6 [extracellular space] <=> Losartan-E3174/ losartan-M6 [periplasm]

709. Losartan-N1-glucuronide diffusion extracellular to periplasm
   Losartan-N1-glucuronide [extracellular space] <=> Losartan-N1-glucuronide [periplasm]

710. Glucuronate transport in via proton symport Losartan-N1-glucuronide, periplasmatic
   proton [periplasm] + Losartan-N1-glucuronide [periplasm] => proton [cytosol] + Losartan-N1-glucuronide [cytosol]

711. Losartan-M4 (glucuronide derivative) diffusion extracellular to periplasm
   Losartan-M4 (glucuronide derivative) [extracellular space] <=> Losartan-M4 (glucuronide derivative) [periplasm]

712. Glucuronate transport in via proton symport Losartan-M4 (glucuronide derivative), periplasmatic
   proton [periplasm] + Losartan-M4 (glucuronide derivative) [periplasm] => proton [cytosol] + Losartan-M4 (glucuronide derivative) [cytosol]

713. Losartan-N2-glucuronide / Losartan-M7 diffusion extracellular to periplasm
   Losartan-N2-glucuronide / Losartan-M7 [extracellular space] <=> Losartan-N2-glucuronide / Losartan-M7 [periplasm]

714. Glucuronate transport in via proton symport Losartan-N2-glucuronide / Losartan-M7, periplasmatic
   proton [periplasm] + Losartan-N2-glucuronide / Losartan-M7 [periplasm] => proton [cytosol] + Losartan-N2-glucuronide / Losartan-M7 [cytosol]

715. beta-glucuronidase reaction product export Losartan, periplasmatic
   Losartan [cytosol] => Losartan [periplasm]

716. Losartan diffusion extracellular to periplasm
   Losartan [extracellular space] <=> Losartan [periplasm]

717. Maltohexaose diffusion extracellular to periplasm
   Maltohexaose [extracellular space] <=> Maltohexaose [periplasm]

718. maltohexaose transport via ABC system, periplasmatic
   ATP [cytosol] + Water [cytosol] + Maltohexaose [periplasm] => ADP [cytosol] + proton [cytosol] + Maltohexaose [cytosol] + hydrogenphosphate [cytosol]

719. maltotriose diffusion extracellular to periplasm
   maltotriose [extracellular space] <=> maltotriose [periplasm]

720. Maltotriose transport via ABC system, periplasmatic, EC 3.6.3
   ATP [cytosol] + Water [cytosol] + maltotriose [periplasm] => ADP [cytosol] + proton [cytosol] + maltotriose [cytosol] + hydrogenphosphate [cytosol]

721. Maltose diffusion extracellular to periplasm
   Maltose [extracellular space] <=> Maltose [periplasm]

722. maltose transport via ABC system, periplasmatic, EC 3.6.3.19
   ATP [cytosol] + Water [cytosol] + Maltose [periplasm] => ADP [cytosol] + proton [cytosol] + Maltose [cytosol] + hydrogenphosphate [cytosol]

723. maltose transport via PEP:Pyr PTS, periplasmatic
   Maltose [periplasm] + Phosphoenolpyruvate [cytosol] => Maltose 6-phosphate [cytosol] + Pyruvate [cytosol]

724. (S)-malate(2-) diffusion extracellular to periplasm
   L-malate [extracellular space] <=> L-malate [periplasm]

725. Malate transport via proton symport (2 H), periplasmatic
   2 proton [periplasm] + L-malate [periplasm] => 2 proton [cytosol] + L-malate [cytosol]

726. D-Mannose 6-phosphate diffusion extracellular to periplasm
   D-Mannose 6-phosphate [extracellular space] <=> D-Mannose 6-phosphate [periplasm]

727. Mannose-6-phosphate transport via phosphate antiport, periplasmatic
   D-Mannose 6-phosphate [periplasm] + 2 hydrogenphosphate [cytosol] => D-Mannose 6-phosphate [cytosol] + 2 hydrogenphosphate [periplasm]

728. mannotriose (beta-1,4) diffusion extracellular to periplasm
   mannotriose (beta-1,4) [extracellular space] <=> mannotriose (beta-1,4) [periplasm]

729. mannotriose transport via ABC transporter, periplasmatic
   ATP [cytosol] + Water [cytosol] + mannotriose (beta-1,4) [periplasm] => ADP [cytosol] + proton [cytosol] + mannotriose (beta-1,4) [cytosol] + hydrogenphosphate [cytosol]

730. D-Mannose diffusion extracellular to periplasm
   D-Mannose [extracellular space] <=> D-Mannose [periplasm]

731. mannose transport via ABC transporter, periplasmatic
   ATP [cytosol] + Water [cytosol] + D-Mannose [periplasm] => ADP [cytosol] + proton [cytosol] + D-Mannose [cytosol] + hydrogenphosphate [cytosol]

732. D-mannose transport via PEP:Pyr PTS, periplasmatic
   D-Mannose [periplasm] + Phosphoenolpyruvate [cytosol] => D-Mannose 6-phosphate [cytosol] + Pyruvate [cytosol]

733. Midazolam-Glucuronide diffusion extracellular to periplasm
   Midazolam-Glucuronide [extracellular space] <=> Midazolam-Glucuronide [periplasm]

734. Glucuronate transport in via proton symport Midazolam-glucuronide, periplasmatic
   proton [periplasm] + Midazolam-Glucuronide [periplasm] => proton [cytosol] + Midazolam-Glucuronide [cytosol]

735. Midazolam Glucuronide diffusion extracellular to periplasm
   Midazolam Glucuronide [extracellular space] <=> Midazolam Glucuronide [periplasm]

736. Glucuronate transport in via proton symport Midazolam Glucuronide, periplasmatic
   proton [periplasm] + Midazolam Glucuronide [periplasm] => proton [cytosol] + Midazolam Glucuronide [cytosol]

737. beta-glucuronidase reaction product export Midazolam, periplasmatic
   Midazolam [cytosol] => Midazolam [periplasm]

738. Midazolam diffusion extracellular to periplasm
   Midazolam [extracellular space] <=> Midazolam [periplasm]

739. Melibiose diffusion extracellular to periplasm
   Melibiose [extracellular space] <=> Melibiose [periplasm]

740. Melibiose transport in via symport, reversible, periplasmatic
   proton [periplasm] + Melibiose [periplasm] <=> proton [cytosol] + Melibiose [cytosol]

741. methanol diffusion extracellular to periplasm
   methanol [extracellular space] <=> methanol [periplasm]

742. Methanol Diffusion, periplasmatic
   methanol [periplasm] <=> methanol [cytosol]

743. L-methionyl-L-alanine diffusion extracellular to periplasm
   L-methionyl-L-alanine [extracellular space] <=> L-methionyl-L-alanine [periplasm]

744. L-methionyl-L-alanine transport via ABC system, periplasmatic
   ATP [cytosol] + Water [cytosol] + L-methionyl-L-alanine [periplasm] => ADP [cytosol] + proton [cytosol] + L-methionyl-L-alanine [cytosol] + hydrogenphosphate [cytosol]

745. L-methionine-R-sulfoxide diffusion extracellular to periplasm
   L-methionine-R-sulfoxide [extracellular space] <=> L-methionine-R-sulfoxide [periplasm]

746. L-methionine R-oxide transport via ABC system, periplasmatic
   ATP [cytosol] + Water [cytosol] + L-methionine-R-sulfoxide [periplasm] => ADP [cytosol] + proton [cytosol] + L-methionine-R-sulfoxide [cytosol] + hydrogenphosphate [cytosol]

747. L-Methionine Sulfoxide diffusion extracellular to periplasm
   L-Methionine Sulfoxide [extracellular space] <=> L-Methionine Sulfoxide [periplasm]

748. L-methionine S-oxide transport via ABC system, periplasmatic
   ATP [cytosol] + Water [cytosol] + L-Methionine Sulfoxide [periplasm] => ADP [cytosol] + proton [cytosol] + L-Methionine Sulfoxide [cytosol] + hydrogenphosphate [cytosol]

749. D-Methionine diffusion extracellular to periplasm
   D-Methionine [extracellular space] <=> D-Methionine [periplasm]

750. D-methionine transport via ABC system, periplasmatic
   ATP [cytosol] + Water [cytosol] + D-Methionine [periplasm] => ADP [cytosol] + proton [cytosol] + D-Methionine [cytosol] + hydrogenphosphate [cytosol]

751. L-methionine diffusion extracellular to periplasm
   L-methionine [extracellular space] <=> L-methionine [periplasm]

752. L-methionine transport via ABC system, periplasmatic
   ATP [cytosol] + Water [cytosol] + L-methionine [periplasm] => ADP [cytosol] + proton [cytosol] + L-methionine [cytosol] + hydrogenphosphate [cytosol]

753. magnesium diffusion extracellular to periplasm
   magnesium [extracellular space] <=> magnesium [periplasm]

754. magnesium transport via ABC system, periplasmatic
   ATP [cytosol] + Water [cytosol] + magnesium [periplasm] => ADP [cytosol] + proton [cytosol] + magnesium [cytosol] + hydrogenphosphate [cytosol]

755. magnesium transport in/out via permease (no H+), periplasmatic
   magnesium [cytosol] <=> magnesium [periplasm]

756. Misonidazole Glucuronide diffusion extracellular to periplasm
   Misonidazole Glucuronide [extracellular space] <=> Misonidazole Glucuronide [periplasm]

757. Glucuronate transport in via proton symport Misonidazole Glucuronide, periplasmatic
   proton [periplasm] + Misonidazole Glucuronide [periplasm] => proton [cytosol] + Misonidazole Glucuronide [cytosol]

758. beta-glucuronidase reaction product export Misonidazole, periplasmatic
   Misonidazole [cytosol] => Misonidazole [periplasm]

759. Misonidazole diffusion extracellular to periplasm
   Misonidazole [extracellular space] <=> Misonidazole [periplasm]

760. Menaquinone Secretion/ Uptake (Menaquinone 8), periplasmatic
   Menaquinone 8 [cytosol] <=> Menaquinone 8 [periplasm]

761. Menaquinone 8 diffusion extracellular to periplasm
   Menaquinone 8 [extracellular space] <=> Menaquinone 8 [periplasm]

762. Mn2+ diffusion extracellular to periplasm
   Mn2+ [extracellular space] <=> Mn2+ [periplasm]

763. manganese transport in via proton symport, periplasmatic
   proton [periplasm] + Mn2+ [periplasm] => proton [cytosol] + Mn2+ [cytosol]

764. D-Mannitol diffusion extracellular to periplasm
   D-Mannitol [extracellular space] <=> D-Mannitol [periplasm]

765. mannitol transport via PEP:Pyr PTS, periplasmatic
   D-Mannitol [periplasm] + Phosphoenolpyruvate [cytosol] => D-Mannitol 1-phosphate [cytosol] + Pyruvate [cytosol]

766. 3-(n-Morpholino)Propanesulfonic Acid diffusion extracellular to periplasm
   3-(n-Morpholino)Propanesulfonic Acid [extracellular space] <=> 3-(n-Morpholino)Propanesulfonic Acid [periplasm]

767. MOPS transport via ABC system, periplasmatic
   ATP [cytosol] + Water [cytosol] + 3-(n-Morpholino)Propanesulfonic Acid [periplasm] => ADP [cytosol] + proton [cytosol] + 3-(n-Morpholino)Propanesulfonic Acid [cytosol] + hydrogenphosphate [cytosol]

768. Menaquinone 7 secretion, periplasmatic
   Menaquinone 7 [cytosol] => Menaquinone 7 [periplasm]

769. Menaquinone 7 diffusion extracellular to periplasm
   Menaquinone 7 [extracellular space] <=> Menaquinone 7 [periplasm]

770. Morphine 3-Glucuronide diffusion extracellular to periplasm
   Morphine 3-Glucuronide [extracellular space] <=> Morphine 3-Glucuronide [periplasm]

771. Glucuronate transport in via proton symport Morphine 3-Glucuronide, periplasmatic
   proton [periplasm] + Morphine 3-Glucuronide [periplasm] => proton [cytosol] + Morphine 3-Glucuronide [cytosol]

772. Morphine 6-Glucuronide diffusion extracellular to periplasm
   Morphine 6-Glucuronide [extracellular space] <=> Morphine 6-Glucuronide [periplasm]

773. Glucuronate transport in via proton symport Morphine 6-Glucuronide, periplasmatic
   proton [periplasm] + Morphine 6-Glucuronide [periplasm] => proton [cytosol] + Morphine 6-Glucuronide [cytosol]

774. beta-glucuronidase reaction product export Morphine, periplasmatic
   Morphine [cytosol] => Morphine [periplasm]

775. Morphine diffusion extracellular to periplasm
   Morphine [extracellular space] <=> Morphine [periplasm]

776. methanesulfonate diffusion extracellular to periplasm
   methanesulfonate [extracellular space] <=> methanesulfonate [periplasm]

777. methanesulfonate transport via ABC system (periplasm), periplasmatic
   ATP [cytosol] + Water [cytosol] + methanesulfonate [periplasm] => ADP [cytosol] + proton [cytosol] + methanesulfonate [cytosol] + hydrogenphosphate [cytosol]

778. Transport of Thf, Extracellular , periplasmatic
   5-Methyltetrahydrofolate [cytosol] => 5-Methyltetrahydrofolate [periplasm]

779. Metronidazole Beta-D-Glucuronide diffusion extracellular to periplasm
   Metronidazole Beta-D-Glucuronide [extracellular space] <=> Metronidazole Beta-D-Glucuronide [periplasm]

780. Glucuronate transport in via proton symport Metronidazole Beta-D-Glucuronide, periplasmatic
   proton [periplasm] + Metronidazole Beta-D-Glucuronide [periplasm] => proton [cytosol] + Metronidazole Beta-D-Glucuronide [cytosol]

781. beta-glucuronidase reaction product export Metronidazole, periplasmatic
   Metronidazole [cytosol] => Metronidazole [periplasm]

782. Metronidazole diffusion extracellular to periplasm
   Metronidazole [extracellular space] <=> Metronidazole [periplasm]

783. Sodium diffusion extracellular to periplasm
   Sodium [extracellular space] <=> Sodium [periplasm]

784. Nicotinic acid transport by proton symport reversible, periplasmatic
   proton [cytosol] + Nicotinate [cytosol] <=> proton [periplasm] + Nicotinate [periplasm]

785. Nicotinate diffusion extracellular to periplasm
   Nicotinate [extracellular space] <=> Nicotinate [periplasm]

786. Sodium Proton Antiporter (H:Na Is 1:1), periplasmatic
   proton [periplasm] + Sodium [cytosol] <=> proton [cytosol] + Sodium [periplasm]

787. Nicotinamide transport by proton symport reversible, periplasmatic
   proton [cytosol] + Nicotinamide [cytosol] <=> proton [periplasm] + Nicotinamide [periplasm]

788. Nicotinamide diffusion extracellular to periplasm
   Nicotinamide [extracellular space] <=> Nicotinamide [periplasm]

789. Nitrosochloramphenicol diffusion extracellular to periplasm
   Nitrosochloramphenicol [extracellular space] <=> Nitrosochloramphenicol [periplasm]

790. Transport of Ammonium ion, periplasmatic
   Ammonium [periplasm] <=> Ammonium [cytosol]

791. Ammonium diffusion extracellular to periplasm
   Ammonium [extracellular space] <=> Ammonium [periplasm]

792. NMN diffusion extracellular to periplasm
   NMN [extracellular space] <=> NMN [periplasm]

793. NMN permease, periplasmatic
   NMN [periplasm] => NMN [cytosol]

794. Nitrite diffusion extracellular to periplasm
   Nitrite [extracellular space] <=> Nitrite [periplasm]

795. nitrite transport in via proton symport, irreversible, periplasmatic
   proton [periplasm] + Nitrite [periplasm] => proton [cytosol] + Nitrite [cytosol]

796. nitrate transport in via nitrite antiport, periplasmatic
   Nitrite [cytosol] + Nitrate [periplasm] => Nitrite [periplasm] + Nitrate [cytosol]

797. Nitrate diffusion extracellular to periplasm
   Nitrate [extracellular space] <=> Nitrate [periplasm]

798. nitrate transport via ABC system, periplasmatic, EC 3.6.3.26
   ATP [cytosol] + Water [cytosol] + Nitrate [periplasm] => ADP [cytosol] + proton [cytosol] + Nitrate [cytosol] + hydrogenphosphate [cytosol]

799. Nisoldipine (M5) Glucuronide diffusion extracellular to periplasm
   Nisoldipine (M5) Glucuronide [extracellular space] <=> Nisoldipine (M5) Glucuronide [periplasm]

800. Glucuronate transport in via proton symport Nisoldipine (M5) Glucuronide, periplasmatic
   proton [periplasm] + Nisoldipine (M5) Glucuronide [periplasm] => proton [cytosol] + Nisoldipine (M5) Glucuronide [cytosol]

801. beta-glucuronidase reaction product export Nisoldipine (M5), periplasmatic
   Nisoldipine (M5) [cytosol] => Nisoldipine (M5) [periplasm]

802. Nisoldipine (M5) diffusion extracellular to periplasm
   Nisoldipine (M5) [extracellular space] <=> Nisoldipine (M5) [periplasm]

803. Norverapamil Glucuronide diffusion extracellular to periplasm
   Norverapamil Glucuronide [extracellular space] <=> Norverapamil Glucuronide [periplasm]

804. Glucuronate transport in via proton symport Norverapamil Glucuronide, periplasmatic
   proton [periplasm] + Norverapamil Glucuronide [periplasm] => proton [cytosol] + Norverapamil Glucuronide [cytosol]

805. Norverapamil diffusion extracellular to periplasm
   Norverapamil [extracellular space] <=> Norverapamil [periplasm]

806. Nitrazepam, Benzalin, Neozepam diffusion extracellular to periplasm
   Nitrazepam, Benzalin, Neozepam [extracellular space] <=> Nitrazepam, Benzalin, Neozepam [periplasm]

807. N-Hydroxylated Phenacetin Glucuronide diffusion extracellular to periplasm
   N-Hydroxylated Phenacetin Glucuronide [extracellular space] <=> N-Hydroxylated Phenacetin Glucuronide [periplasm]

808. Glucuronate transport in via proton symport N-Hydroxylated Phenacetin Glucuronide, periplasmatic
   N-Hydroxylated Phenacetin Glucuronide [periplasm] + proton [periplasm] => N-Hydroxylated Phenacetin Glucuronide [cytosol] + proton [cytosol]

809. beta-glucuronidase reaction product export N-Hydroxylated Phenacetin, periplasmatic
   N-Hydroxylated Phenacetin [cytosol] => N-Hydroxylated Phenacetin [periplasm]

810. N-Hydroxylated Phenacetin diffusion extracellular to periplasm
   N-Hydroxylated Phenacetin [extracellular space] <=> N-Hydroxylated Phenacetin [periplasm]

811. O2 transport in via diffusion, periplasmatic
   O2 [periplasm] => O2 [cytosol]

812. O2 diffusion extracellular to periplasm
   O2 [extracellular space] <=> O2 [periplasm]

813. octadecanoate (n-C18:0) diffusion extracellular to periplasm
   octadecanoate (n-C18:0) [extracellular space] <=> octadecanoate (n-C18:0) [periplasm]

814. Octadecanoate transport via proton symport, periplasmatic
   proton [periplasm] + octadecanoate (n-C18:0) [periplasm] => proton [cytosol] + octadecanoate (n-C18:0) [cytosol]

815. O-Desmethylepigalantamine Glucuronide diffusion extracellular to periplasm
   O-Desmethylepigalantamine Glucuronide [extracellular space] <=> O-Desmethylepigalantamine Glucuronide [periplasm]

816. Glucuronate transport in via proton symport O-Desmethylepigalantamine Glucuronide, periplasmatic
   proton [periplasm] + O-Desmethylepigalantamine Glucuronide [periplasm] => proton [cytosol] + O-Desmethylepigalantamine Glucuronide [cytosol]

817. beta-glucuronidase reaction product export O-Desmethylepigalantamine, periplasmatic
   O-Desmethylepigalantamine [cytosol] => O-Desmethylepigalantamine [periplasm]

818. O-Desmethylepigalantamine diffusion extracellular to periplasm
   O-Desmethylepigalantamine [extracellular space] <=> O-Desmethylepigalantamine [periplasm]

819. O-Desmethylgalantamine Glucuronide diffusion extracellular to periplasm
   O-Desmethylgalantamine Glucuronide [extracellular space] <=> O-Desmethylgalantamine Glucuronide [periplasm]

820. Glucuronate transport in via proton symport O-Desmethylgalantamine Glucuronide, periplasmatic
   proton [periplasm] + O-Desmethylgalantamine Glucuronide [periplasm] => proton [cytosol] + O-Desmethylgalantamine Glucuronide [cytosol]

821. beta-glucuronidase reaction product export O-Desmethylgalantamine, periplasmatic
   O-Desmethylgalantamine [cytosol] => O-Desmethylgalantamine [periplasm]

822. O-Desmethylgalantamine diffusion extracellular to periplasm
   O-Desmethylgalantamine [extracellular space] <=> O-Desmethylgalantamine [periplasm]

823. Etravarine Monohydroxylated Glucuronide (M7) diffusion extracellular to periplasm
   Etravarine Monohydroxylated Glucuronide (M7) [extracellular space] <=> Etravarine Monohydroxylated Glucuronide (M7) [periplasm]

824. Glucuronate transport in via proton symport Etravarine Monohydroxylated Glucuronide (M7), periplasmatic
   proton [periplasm] + Etravarine Monohydroxylated Glucuronide (M7) [periplasm] => proton [cytosol] + Etravarine Monohydroxylated Glucuronide (M7) [cytosol]

825. beta-glucuronidase reaction product export Etravarine Monohydroxylated (M1  M2  M3), periplasmatic
   Etravarine Monohydroxylated (M1, M2, M3) [cytosol] => Etravarine Monohydroxylated (M1, M2, M3) [periplasm]

826. Etravarine Monohydroxylated (M1, M2, M3) diffusion extracellular to periplasm
   Etravarine Monohydroxylated (M1, M2, M3) [extracellular space] <=> Etravarine Monohydroxylated (M1, M2, M3) [periplasm]

827. Phenobarbital O-Glucuronide diffusion extracellular to periplasm
   Phenobarbital O-Glucuronide [extracellular space] <=> Phenobarbital O-Glucuronide [periplasm]

828. Glucuronate transport in via proton symport Phenobarbital O-Glucuronide, periplasmatic
   proton [periplasm] + Phenobarbital O-Glucuronide [periplasm] => proton [cytosol] + Phenobarbital O-Glucuronide [cytosol]

829. beta-glucuronidase reaction product export P-Hydroxyphenobarbital, periplasmatic
   P-Hydroxyphenobarbital [cytosol] => P-Hydroxyphenobarbital [periplasm]

830. P-Hydroxyphenobarbital diffusion extracellular to periplasm
   P-Hydroxyphenobarbital [extracellular space] <=> P-Hydroxyphenobarbital [periplasm]

831. phenylacetate diffusion extracellular to periplasm
   phenylacetate [extracellular space] <=> phenylacetate [periplasm]

832. phenylacetate transport in via proton symporter, periplasmatic
   proton [periplasm] + phenylacetate [periplasm] <=> proton [cytosol] + phenylacetate [cytosol]

833. Lead diffusion extracellular to periplasm
   Lead [extracellular space] <=> Lead [periplasm]

834. Lead (Pb+2) ABC transporter, periplasmatic
   ATP [cytosol] + Water [cytosol] + Lead [cytosol] => ADP [cytosol] + proton [cytosol] + Lead [periplasm] + hydrogenphosphate [cytosol]

835. p-Cresol diffusion extracellular to periplasm
   p-Cresol [extracellular space] <=> p-Cresol [periplasm]

836. p-cresol transport via proton symport, periplasmatic
   proton [periplasm] + p-Cresol [periplasm] <=> proton [cytosol] + p-Cresol [cytosol]

837. Protoheme diffusion extracellular to periplasm
   Protoheme [extracellular space] <=> Protoheme [periplasm]

838. Heme transport via ABC system, periplasmatic
   ATP [cytosol] + Water [cytosol] + Protoheme [periplasm] => ADP [cytosol] + proton [cytosol] + Protoheme [cytosol] + hydrogenphosphate [cytosol]

839. L-phenylalanine diffusion extracellular to periplasm
   L-phenylalanine [extracellular space] <=> L-phenylalanine [periplasm]

840. L-phenylalanine transport via proton symport, periplasmatic
   proton [periplasm] + L-phenylalanine [periplasm] => proton [cytosol] + L-phenylalanine [cytosol]

841. Transport of L-Phenylalanine  via Diffusion, periplasmatic
   L-phenylalanine [periplasm] <=> L-phenylalanine [cytosol]

842. 3-(3-Hydroxyphenyl)Propionate Glucuronide diffusion extracellular to periplasm
   3-(3-Hydroxyphenyl)Propionate Glucuronide [extracellular space] <=> 3-(3-Hydroxyphenyl)Propionate Glucuronide [periplasm]

843. Glucuronate transport in via proton symport 3-(3-Hydroxyphenyl)Propionate Glucuronide, periplasmatic
   proton [periplasm] + 3-(3-Hydroxyphenyl)Propionate Glucuronide [periplasm] => proton [cytosol] + 3-(3-Hydroxyphenyl)Propionate Glucuronide [cytosol]

844. beta-glucuronidase reaction product export 3-(3-hydroxyphenyl)propionate, periplasmatic
   p-hydroxyphenylpropionic acid [cytosol] => p-hydroxyphenylpropionic acid [periplasm]

845. p-hydroxyphenylpropionic acid diffusion extracellular to periplasm
   p-hydroxyphenylpropionic acid [extracellular space] <=> p-hydroxyphenylpropionic acid [periplasm]

846. Phenacetin Glucuronide diffusion extracellular to periplasm
   Phenacetin Glucuronide [extracellular space] <=> Phenacetin Glucuronide [periplasm]

847. Glucuronate transport in via proton symport Phenacetin Glucuronide, periplasmatic
   proton [periplasm] + Phenacetin Glucuronide [periplasm] => proton [cytosol] + Phenacetin Glucuronide [cytosol]

848. Pimelate diffusion extracellular to periplasm
   Pimelate [extracellular space] <=> Pimelate [periplasm]

849. pimelate transport via diffusion, reversible, periplasmatic
   Pimelate [periplasm] <=> Pimelate [cytosol]

850. phosphate transport via ABC system, periplasmatic
   ATP [cytosol] + Water [cytosol] + hydrogenphosphate [periplasm] => ADP [cytosol] + proton [cytosol] + 2 hydrogenphosphate [cytosol]

851. PIt6b irreversible, periplasmatic
   proton [periplasm] + hydrogenphosphate [periplasm] => proton [cytosol] + hydrogenphosphate [cytosol]

852. PIt7ir, periplasmatic
   3 Sodium [periplasm] + hydrogenphosphate [periplasm] => 3 Sodium [cytosol] + hydrogenphosphate [cytosol]

853. hydrogenphosphate diffusion extracellular to periplasm
   hydrogenphosphate [extracellular space] <=> hydrogenphosphate [periplasm]

854. (R)-Pantothenate diffusion extracellular to periplasm
   (R)-Pantothenate [extracellular space] <=> (R)-Pantothenate [periplasm]

855. Pantothenate sodium symporter, periplasmatic
   Sodium [periplasm] + (R)-Pantothenate [periplasm] => Sodium [cytosol] + (R)-Pantothenate [cytosol]

856. Propionate transport via proton symport reversible, periplasmatic
   proton [cytosol] + Propionate [cytosol] <=> proton [periplasm] + Propionate [periplasm]

857. propionate diffusion extracellular to periplasm
   Propionate [extracellular space] <=> Propionate [periplasm]

858. Diphosphate export via proton symport, periplasmatic
   proton [cytosol] + Diphosphate [cytosol] => proton [periplasm] + Diphosphate [periplasm]

859. Diphosphate diffusion extracellular to periplasm
   Diphosphate [extracellular space] <=> Diphosphate [periplasm]

860. Phenylpropanoate diffusion extracellular to periplasm
   Phenylpropanoate [extracellular space] <=> Phenylpropanoate [periplasm]

861. 3-phenylpropionate transport via proton symport, reversible, periplasmatic
   proton [periplasm] + Phenylpropanoate [periplasm] <=> proton [cytosol] + Phenylpropanoate [cytosol]

862. Probenecid Acyl Beta-D-Glucuronide diffusion extracellular to periplasm
   Probenecid Acyl Beta-D-Glucuronide [extracellular space] <=> Probenecid Acyl Beta-D-Glucuronide [periplasm]

863. Glucuronate transport in via proton symport Probenecid Acyl Beta-D-Glucuronide, periplasmatic
   proton [periplasm] + Probenecid Acyl Beta-D-Glucuronide [periplasm] => proton [cytosol] + Probenecid Acyl Beta-D-Glucuronide [cytosol]

864. beta-glucuronidase reaction product export Probenecid, periplasmatic
   Probenecid [cytosol] => Probenecid [periplasm]

865. Probenecid diffusion extracellular to periplasm
   Probenecid [extracellular space] <=> Probenecid [periplasm]

866. Prontosil Glucuronide diffusion extracellular to periplasm
   Prontosil Glucuronide [extracellular space] <=> Prontosil Glucuronide [periplasm]

867. Glucuronate transport in via proton symport Prontosil Glucuronide, periplasmatic
   proton [periplasm] + Prontosil Glucuronide [periplasm] => proton [cytosol] + Prontosil Glucuronide [cytosol]

868. beta-glucuronidase reaction product export Prontosil, periplasmatic
   Prontosil [cytosol] => Prontosil [periplasm]

869. Prontosil diffusion extracellular to periplasm
   Prontosil [extracellular space] <=> Prontosil [periplasm]

870. Propranolol Glucuronide diffusion extracellular to periplasm
   Propranolol Glucuronide [extracellular space] <=> Propranolol Glucuronide [periplasm]

871. Glucuronate transport in via proton symport Propranolol Glucuronide, periplasmatic
   proton [periplasm] + Propranolol Glucuronide [periplasm] => proton [cytosol] + Propranolol Glucuronide [cytosol]

872. beta-glucuronidase reaction product export Propranolol, periplasmatic
   Propranolol [cytosol] => Propranolol [periplasm]

873. Propranolol diffusion extracellular to periplasm
   Propranolol [extracellular space] <=> Propranolol [periplasm]

874. L-proline diffusion extracellular to periplasm
   L-proline [extracellular space] <=> L-proline [periplasm]

875. Transport of Proline via Pat4, periplasmatic
   L-proline [periplasm] <=> L-proline [cytosol]

876. L-proline transport via ABC system, periplasmatic
   ATP [cytosol] + Water [cytosol] + L-proline [periplasm] => ADP [cytosol] + proton [cytosol] + hydrogenphosphate [cytosol] + L-proline [cytosol]

877. L proline transport in via proton symport, periplasmatic
   proton [periplasm] + L-proline [periplasm] => proton [cytosol] + L-proline [cytosol]

878. Na+/Proline-L Symporter, periplasmatic
   Sodium [periplasm] + L-proline [periplasm] => Sodium [cytosol] + L-proline [cytosol]

879. Paroxetine Mii Glucuronide diffusion extracellular to periplasm
   Paroxetine Mii Glucuronide [extracellular space] <=> Paroxetine Mii Glucuronide [periplasm]

880. Glucuronate transport in via proton symport Paroxetine Mii Glucuronide, periplasmatic
   proton [periplasm] + Paroxetine Mii Glucuronide [periplasm] => proton [cytosol] + Paroxetine Mii Glucuronide [cytosol]

881. beta-glucuronidase reaction product export Paroxetine Mii, periplasmatic
   Paroxetine Mii [cytosol] => Paroxetine Mii [periplasm]

882. Paroxetine Mii diffusion extracellular to periplasm
   Paroxetine Mii [extracellular space] <=> Paroxetine Mii [periplasm]

883. Paroxetine Mi Glucuronide diffusion extracellular to periplasm
   Paroxetine Mi Glucuronide [extracellular space] <=> Paroxetine Mi Glucuronide [periplasm]

884. Glucuronate transport in via proton symport Paroxetine Mi Glucuronide, periplasmatic
   proton [periplasm] + Paroxetine Mi Glucuronide [periplasm] => proton [cytosol] + Paroxetine Mi Glucuronide [cytosol]

885. beta-glucuronidase reaction product export Paroxetine Mi, periplasmatic
   Paroxetine Mi [cytosol] => Paroxetine Mi [periplasm]

886. Paroxetine Mi diffusion extracellular to periplasm
   Paroxetine Mi [extracellular space] <=> Paroxetine Mi [periplasm]

887. pitavastatin-glucuronide diffusion extracellular to periplasm
   pitavastatin-glucuronide [extracellular space] <=> pitavastatin-glucuronide [periplasm]

888. Glucuronate transport in via proton symport pitavastatin-glucuronide, periplasmatic
   proton [periplasm] + pitavastatin-glucuronide [periplasm] => proton [cytosol] + pitavastatin-glucuronide [cytosol]

889. beta-glucuronidase reaction product export pitavastatin, periplasmatic
   pitavastatin [cytosol] => pitavastatin [periplasm]

890. pitavastatin diffusion extracellular to periplasm
   pitavastatin [extracellular space] <=> pitavastatin [periplasm]

891. pravastatin glucuronide diffusion extracellular to periplasm
   pravastatin glucuronide [extracellular space] <=> pravastatin glucuronide [periplasm]

892. Glucuronate transport in via proton symport pravastatin glucuronide, periplasmatic
   proton [periplasm] + pravastatin glucuronide [periplasm] => proton [cytosol] + pravastatin glucuronide [cytosol]

893. beta-glucuronidase reaction product export pravastatin, periplasmatic
   pravastatin [cytosol] => pravastatin [periplasm]

894. pravastatin diffusion extracellular to periplasm
   pravastatin [extracellular space] <=> pravastatin [periplasm]

895. Pyridoxamine diffusion extracellular to periplasm
   Pyridoxamine [extracellular space] <=> Pyridoxamine [periplasm]

896. Pyridoxamine transport via ECF transporter, periplasmatic
   ATP [cytosol] + Water [cytosol] + Pyridoxamine [periplasm] => ADP [cytosol] + proton [cytosol] + hydrogenphosphate [cytosol] + Pyridoxamine [cytosol]

897. Pyridoxine diffusion extracellular to periplasm
   Pyridoxine [extracellular space] <=> Pyridoxine [periplasm]

898. Pyridoxine transport via ECF transporter, periplasmatic
   ATP [cytosol] + Water [cytosol] + Pyridoxine [periplasm] => ADP [cytosol] + proton [cytosol] + hydrogenphosphate [cytosol] + Pyridoxine [cytosol]

899. Pyridoxal diffusion extracellular to periplasm
   Pyridoxal [extracellular space] <=> Pyridoxal [periplasm]

900. Pyridoxal transport via ECF transporter, periplasmatic
   ATP [cytosol] + Water [cytosol] + Pyridoxal [periplasm] => ADP [cytosol] + proton [cytosol] + hydrogenphosphate [cytosol] + Pyridoxal [cytosol]

901. Ubiquinone-8 diffusion extracellular to periplasm
   Ubiquinone-8 [extracellular space] <=> Ubiquinone-8 [periplasm]

902. Lactam N-Glucuronide Of R406 diffusion extracellular to periplasm
   Lactam N-Glucuronide Of R406 [extracellular space] <=> Lactam N-Glucuronide Of R406 [periplasm]

903. Glucuronate transport in via proton symport Lactam N-Glucuronide Of R406, periplasmatic
   proton [periplasm] + Lactam N-Glucuronide Of R406 [periplasm] => proton [cytosol] + Lactam N-Glucuronide Of R406 [cytosol]

904. beta-glucuronidase reaction product export R406, periplasmatic
   R406 [cytosol] => R406 [periplasm]

905. R406 diffusion extracellular to periplasm
   R406 [extracellular space] <=> R406 [periplasm]

906. Glucuronide R529 diffusion extracellular to periplasm
   Glucuronide R529 [extracellular space] <=> Glucuronide R529 [periplasm]

907. Glucuronate transport in via proton symport Glucuronide R529, periplasmatic
   proton [periplasm] + Glucuronide R529 [periplasm] => proton [cytosol] + Glucuronide R529 [cytosol]

908. beta-glucuronidase reaction product export R529, periplasmatic
   R529 [cytosol] => R529 [periplasm]

909. R529 diffusion extracellular to periplasm
   R529 [extracellular space] <=> R529 [periplasm]

910. R788 (Fostamatinib) diffusion extracellular to periplasm
   R788 (Fostamatinib) [extracellular space] <=> R788 (Fostamatinib) [periplasm]

911. regorafenib-N-?î?Ö-glucuronide diffusion extracellular to periplasm
   regorafenib-N-ß-glucuronide [extracellular space] <=> regorafenib-N-ß-glucuronide [periplasm]

912. Glucuronate transport in via proton symport regorafenib-glucuronide, periplasmatic
   proton [periplasm] + regorafenib-N-ß-glucuronide [periplasm] => proton [cytosol] + regorafenib-N-ß-glucuronide [cytosol]

913. beta-glucuronidase reaction product export regorafenib, periplasmatic
   Regorafenib [cytosol] => Regorafenib [periplasm]

914. Regorafenib diffusion extracellular to periplasm
   Regorafenib [extracellular space] <=> Regorafenib [periplasm]

915. Repaglinide Acyl-Beta-D-Glucuronide diffusion extracellular to periplasm
   Repaglinide Acyl-Beta-D-Glucuronide [extracellular space] <=> Repaglinide Acyl-Beta-D-Glucuronide [periplasm]

916. Glucuronate transport in via proton symport Repaglinide Acyl-Beta-D-Glucuronide, periplasmatic
   proton [periplasm] + Repaglinide Acyl-Beta-D-Glucuronide [periplasm] => proton [cytosol] + Repaglinide Acyl-Beta-D-Glucuronide [cytosol]

917. beta-glucuronidase reaction product export Repaglinide, periplasmatic
   Repaglinide [cytosol] => Repaglinide [periplasm]

918. Repaglinide diffusion extracellular to periplasm
   Repaglinide [extracellular space] <=> Repaglinide [periplasm]

919. Riboflavin diffusion extracellular to periplasm
   Riboflavin [extracellular space] <=> Riboflavin [periplasm]

920. riboflavin transport in via proton symport reversible, periplasmatic
   proton [periplasm] + Riboflavin [periplasm] <=> proton [cytosol] + Riboflavin [cytosol]

921. D-ribose diffusion extracellular to periplasm
   D-ribose [extracellular space] <=> D-ribose [periplasm]

922. D-ribose transport via ABC system, periplasmatic, EC 3.6.3.17
   ATP [cytosol] + Water [cytosol] + D-ribose [periplasm] => ADP [cytosol] + proton [cytosol] + hydrogenphosphate [cytosol] + D-ribose [cytosol]

923. D-ribose transport out via ABC system, periplasmatic
   ATP [cytosol] + Water [cytosol] + D-ribose [cytosol] => ADP [cytosol] + proton [cytosol] + hydrogenphosphate [cytosol] + D-ribose [periplasm]